# Cardiolipin Biosynthesis CL(14:1(9Z)/16:0/18:0/18:0) (SMP0097234, PW098257)

Organism: Drosophila melanogaster
Category: Metabolic

## Description
Cardiolipin (CL) is an important component of the inner mitochondrial membrane where it constitutes about 20% of the total lipid composition. It is essential for the optimal function of numerous enzymes that are involved in mitochondrial energy metabolism (Wikipedia). Cardiolipin biosynthesis occurs mainly in the mitochondria, but there also exists an alternative synthesis route for CDP-diacylglycerol that takes place in the endoplasmic reticulum. This second route may supplement this pathway. All membrane-localized enzymes are coloured dark green in the image. First, dihydroxyacetone phosphate (or glycerone phosphate) from glycolysis is used by the cytosolic enzyme glycerol-3-phosphate dehydrogenase [NAD(+)] to synthesize sn-glycerol 3-phosphate. Second, the mitochondrial outer membrane enzyme glycerol-3-phosphate acyltransferase esterifies an acyl-group to the sn-1 position of sn-glycerol 3-phosphate to form 1-acyl-sn-glycerol 3-phosphate (lysophosphatidic acid or LPA). Third, the enzyme 1-acyl-sn-glycerol-3-phosphate acyltransferase converts LPA into phosphatidic acid (PA or 1,2-diacyl-sn-glycerol 3-phosphate) by esterifying an acyl-group to the sn-2 position of the glycerol backbone. PA is then transferred to the inner mitochondrial membrane to continue cardiolipin synthesis. Fourth, magnesium-dependent phosphatidate cytidylyltransferase catalyzes the conversion of PA into CDP-diacylglycerol. Fifth, CDP-diacylglycerol--glycerol-3-phosphate 3-phosphatidyltransferase synthesizes phosphatidylglycerophosphate (PGP). Sixth, phosphatidylglycerophosphatase and protein-tyrosine phosphatase dephosphorylates PGP to form phosphatidylglycerol (PG). Last, cardiolipin synthase catalyzes the synthesis of cardiolipin by transferring a phosphatidyl group from a second CDP-diacylglycerol to PG. It requires a divalent metal cation cofactor.

## Reactions
1. NADH + Dihydroxyacetone phosphate + Hydrogen Ion => NAD + Glycerol 3-phosphate; catalyst: Glycerol-3-phosphate dehydrogenase [NAD(+)], cytoplasmic (Gpdh)
2. Myristoleoyl-CoA + Glycerol 3-phosphate => Coenzyme A + LPA(14:1(9Z)/0:0); catalyst: BcDNA.GH07066 (mino)
3. Palmityl-CoA + LPA(14:1(9Z)/0:0) => Coenzyme A + PA(14:1(9Z)/16:0); catalyst: 1-acyl-sn-glycerol-3-phosphate acyltransferase (Agpat1)
4. Transport: PA(14:1(9Z)/16:0) [Mitochondrial Outer Membrane] => PA(14:1(9Z)/16:0) [Mitochondrial Inner Membrane]
5. Cytidine triphosphate + PA(14:1(9Z)/16:0) => Pyrophosphate + CDP-DG(14:1(9Z)/16:0); catalyst: Phosphatidate cytidylyltransferase (CdsA-RA); EC 2.7.7.41
6. CDP-DG(14:1(9Z)/16:0) + Glycerol 3-phosphate => Cytidine monophosphate + PGP(14:1(9Z)/16:0); catalyst: CDP-diacylglycerol--glycerol-3-phosphate 3-phosphatidyltransferase (PL D); EC 2.7.8.5
7. Water + PGP(14:1(9Z)/16:0) => PG(14:1(9Z)/16:0) + Phosphate; catalyst: Phosphatidylglycerophosphatase and protein-tyrosine phosphatase 1 (PTPMT1)
8. PG(14:1(9Z)/16:0) + CDP-DG(18:0/18:0) => Cytidine monophosphate + CL(14:1(9Z)/16:0/18:0/18:0); catalyst: Probable cardiolipin synthase (CMP-forming) (CLS)

## Linked pathways
Glycolysis via Dihydroxyacetone phosphate

## Proteins
Phosphatidate cytidylyltransferase (CdsA-RA, B6IDT4); BcDNA.GH07066 (mino, Q9Y137); 1-acyl-sn-glycerol-3-phosphate acyltransferase (Agpat1, Q9VYJ4); Glycerol-3-phosphate dehydrogenase [NAD(+)], cytoplasmic (Gpdh, Q9VML0); CDP-diacylglycerol--glycerol-3-phosphate 3-phosphatidyltransferase (PL D, Q9VE36); Phosphatidylglycerophosphatase and protein-tyrosine phosphatase 1 (PTPMT1, Q9VCI6); Probable cardiolipin synthase (CMP-forming) (CLS, Q9VBN4)

## Metabolites
CDP-DG(14:1(9Z)/16:0); CDP-DG(18:0/18:0); CL(14:1(9Z)/16:0/18:0/18:0); Coenzyme A; Cytidine monophosphate; Cytidine triphosphate; Dihydroxyacetone phosphate; Glycerol 3-phosphate; Hydrogen Ion; LPA(14:1(9Z)/0:0); Myristoleoyl-CoA; NAD; NADH; PA(14:1(9Z)/16:0); PG(14:1(9Z)/16:0); PGP(14:1(9Z)/16:0); Palmityl-CoA; Phosphate; Pyrophosphate; Water